One subsystem of SRR9206042.asm1 (Gibbons-Lab/2021_microbiome_course_data), a genome-scale metabolic model of an organism or community that the file does not name: 94 reactions and 12 genes.
The model file names no subsystems; reactions are grouped by the subsystem or pathway that their identifiers have in BiGG, VMH, KEGG or MetaCyc, so a group may be only a fragment of its pathway.

1. 2 acyl acyl carrier protein glycerophospho glycerol acyltransferase  n C160
   2-Acyl-sn-glycero-3-phosphoglycerol (n-C16:1) + Cis-hexadec-9-enoyl-[acyl-carrier protein] (n-C16:1) → Acyl carrier protein + Phosphatidylglycerol (dihexadec-9-enoyl, n-C16:1)  (cytosol)
   Genes: k141_64_20

2. 2 acyl acyl carrier protein glycerophospho glycerol acyltransferase  n C160
   2-Acyl-sn-glycero-3-phosphoethanolamine (n-C16:1) + Cis-hexadec-9-enoyl-[acyl-carrier protein] (n-C16:1) → Acyl carrier protein + Phosphatidylethanolamine (dihexadec-9enoyl, n-C16:1)  (cytosol)
   Genes: k141_64_20

3. 2-acyl-glycerophospho-ethanolamine acyltransferase (n-C12:0)
   2-Acyl-sn-glycero-3-phosphoethanolamine (n-C12:0) + ATP + Dodecanoate (n-C12:0) → AMP + Phosphatidylethanolamine (didodecanoyl, n-C12:0) + Diphosphate  (cytosol)
   Genes: k141_48_32

4. 2-acyl-glycerophospho-ethanolamine acyltransferase (n-C14:0)
   2-Acyl-sn-glycero-3-phosphoethanolamine (n-C14:0) + ATP + Tetradecanoate (n-C14:0) → AMP + Phosphatidylethanolamine (ditetradecanoyl, n-C14:0) + Diphosphate  (cytosol)
   Genes: k141_48_32

5. 2-acyl-glycerophospho-ethanolamine acyltransferase (n-C14:1)
   2-Acyl-sn-glycero-3-phosphoethanolamine (n-C14:1) + ATP + Tetradecenoate (n-C14:1) → AMP + Phosphatidylethanolamine (ditetradec-7-enoyl, n-C14:1) + Diphosphate  (cytosol)
   Genes: k141_48_32

6. 2-acyl-glycerophospho-ethanolamine acyltransferase (n-C16:0), EC 2.3.1.40
   2-Acyl-sn-glycero-3-phosphoethanolamine (n-C16:0) + ATP + Hexadecanoate (n-C16:0) → AMP + Phosphatidylethanolamine (dihexadecanoyl, n-C16:0) + Diphosphate  (cytosol)
   Genes: k141_48_32

7. 2-acyl-glycerophospho-ethanolamine acyltransferase (n-C16:1)
   2-Acyl-sn-glycero-3-phosphoethanolamine (n-C16:1) + ATP + Hexadecenoate (n-C16:1) → AMP + Phosphatidylethanolamine (dihexadec-9enoyl, n-C16:1) + Diphosphate  (cytosol)
   Genes: k141_48_32

8. 2-acyl-glycerophospho-ethanolamine acyltransferase (n-C18:0), EC 2.3.1.40
   2-Acyl-sn-glycero-3-phosphoethanolamine (n-C18:0) + ATP + Octadecanoate (n-C18:0) → AMP + Phosphatidylethanolamine (dioctadecanoyl, n-C18:0) + Diphosphate  (cytosol)
   Genes: k141_48_32

9. 2-acyl-glycerophospho-ethanolamine acyltransferase (n-C18:1)
   2-Acyl-sn-glycero-3-phosphoethanolamine (n-C18:1) + ATP + Octadecenoate (n-C18:1) → AMP + Phosphatidylethanolamine (dioctadec-11-enoyl, n-C18:1) + Diphosphate  (cytosol)
   Genes: k141_48_32

10. 2-acyl-glycerophospho-glycerol acyltransferase (n-C12:0)
   2-Acyl-sn-glycero-3-phosphoglycerol (n-C12:0) + ATP + Dodecanoate (n-C12:0) → AMP + Phosphatidylglycerol (didodecanoyl, n-C12:0) + Diphosphate  (cytosol)
   Genes: k141_48_32

11. 2-acyl-glycerophospho-glycerol acyltransferase (n-C14:1)
   2-Acyl-sn-glycero-3-phosphoglycerol (n-C14:1) + ATP + Tetradecenoate (n-C14:1) → AMP + Phosphatidylglycerol (ditetradec-7-enoyl, n-C14:1) + Diphosphate  (cytosol)
   Genes: k141_48_32

12. 2-acyl-glycerophospho-glycerol acyltransferase (n-C16:0)
   2-Acyl-sn-glycero-3-phosphoglycerol (n-C16:0) + ATP + Hexadecanoate (n-C16:0) → AMP + Phosphatidylglycerol (dihexadecanoyl, n-C16:0) + Diphosphate  (cytosol)
   Genes: k141_48_32

13. Cardiolipin synthase (n-C16:0)
   2 Phosphatidylglycerol (dihexadecanoyl, n-C16:0) ⇌ Cardiolipin (tetrahexadecanoyl, n-C16:0) + Glycerol  (cytosol)
   Genes: k141_64_166

14. CLS
   CDP-1,2-dihexadecanoylglycerol + Phosphatidylglycerol (dihexadecanoyl, n-C16:0) ⇌ Cardiolipin (tetrahexadecanoyl, n-C16:0) + CMP + H+  (cytosol)

15. 2-acyl-glycerophospho-glycerol acyltransferase (n-C16:1)
   2-Acyl-sn-glycero-3-phosphoglycerol (n-C16:1) + ATP + Hexadecenoate (n-C16:1) → AMP + Phosphatidylglycerol (dihexadec-9-enoyl, n-C16:1) + Diphosphate  (cytosol)
   Genes: k141_48_32

16. 2-acyl-glycerophospho-glycerol acyltransferase (n-C18:0)
   2-Acyl-sn-glycero-3-phosphoglycerol (n-C18:0) + ATP + Octadecanoate (n-C18:0) → AMP + Phosphatidylglycerol (dioctadecanoyl, n-C18:0) + Diphosphate  (cytosol)
   Genes: k141_48_32

17. 2-acyl-glycerophospho-glycerol acyltransferase (n-C18:1)
   2-Acyl-sn-glycero-3-phosphoglycerol (n-C18:1) + ATP + Octadecenoate (n-C18:1) → AMP + Phosphatidylglycerol (dioctadec-11-enoyl, n-C18:1) + Diphosphate  (cytosol)
   Genes: k141_48_32

18. Acyl-(acyl carrier protein):phosphate acyltransferase (C12:0)
   Dodecanoyl-ACP (n-C12:0ACP) + H+ + Phosphate → Acyl carrier protein + Dodecanoly-phosphate (n-C12:0)  (cytosol)
   Genes: k141_44_497 or (k141_11_9 and k141_44_497)

19. Acyl-phosphate:glycerol-3-phosphate acyltransferase (C12:0)
   Dodecanoly-phosphate (n-C12:0) + Glycerol 3-phosphate → 1-dodecanoyl-sn-glycerol 3-phosphate + H+ + Phosphate  (cytosol)
   Genes: k141_46_117

20. 1-tetradecanoyl-sn-glycerol 3-phosphate O-acyltransferase (n-C12:0), EC 2.3.1.51
   1-dodecanoyl-sn-glycerol 3-phosphate + Dodecanoyl-ACP (n-C12:0ACP) → Acyl carrier protein + 1,2-didodecanoyl-sn-glycerol 3-phosphate  (cytosol)
   Genes: k141_42_177

21. CDP-diacylglycerol synthetase (n-C12:0), EC 2.7.7.41
   CTP + H+ + 1,2-didodecanoyl-sn-glycerol 3-phosphate → CDP-1,2-didodecanoylglycerol + Diphosphate  (cytosol)
   Genes: k141_46_6

22. Phosphatidylglycerol synthase (n-C12:0), EC 2.7.8.5
   CDP-1,2-didodecanoylglycerol + Glycerol 3-phosphate → CMP + H+ + Phosphatidylglycerophosphate (didodecanoyl, n-C12:0)  (cytosol)

23. Acyl-(acyl carrier protein):phosphate acyltransferase (C14:1)
   H+ + Phosphate + Cis-tetradec-7-enoyl-[acyl-carrier protein] (n-C14:1) → Acyl carrier protein + Tetradecanoyl-phosphate (n-C14:1)  (cytosol)
   Genes: k141_44_497 or (k141_11_9 and k141_44_497)

24. Acyl-phosphate:glycerol-3-phosphate acyltransferase (C14:1)
   Glycerol 3-phosphate + Tetradecanoyl-phosphate (n-C14:1) → 1-tetradec-7-enoyl-sn-glycerol 3-phosphate + H+ + Phosphate  (cytosol)
   Genes: k141_46_117

25. 1-tetradec-7-enoyl-sn-glycerol 3-phosphate O-acyltransferase (n-C14:1), EC 2.3.1.51
   1-tetradec-7-enoyl-sn-glycerol 3-phosphate + Cis-tetradec-7-enoyl-[acyl-carrier protein] (n-C14:1) → Acyl carrier protein + 1,2-ditetradec-7-enoyl-sn-glycerol 3-phosphate  (cytosol)
   Genes: k141_42_177

26. CDP-diacylglycerol synthetase (n-C14:1), EC 2.7.7.41
   CTP + H+ + 1,2-ditetradec-7-enoyl-sn-glycerol 3-phosphate → CDP-1,2-ditetradec-7-enoylglycerol + Diphosphate  (cytosol)
   Genes: k141_46_6

27. Phosphatidylglycerol synthase (n-C14:1)
   CDP-1,2-ditetradec-7-enoylglycerol + Glycerol 3-phosphate → CMP + H+ + Phosphatidylglycerophosphate (ditetradec-7-enoyl, n-C14:1)  (cytosol)

28. Acyl-(acyl carrier protein):phosphate acyltransferase (C16:1)
   H+ + Cis-hexadec-9-enoyl-[acyl-carrier protein] (n-C16:1) + Phosphate → Acyl carrier protein + Hexadecanoyl-phosphate (n-C16:1)  (cytosol)
   Genes: k141_44_497 or (k141_11_9 and k141_44_497)

29. Acyl-phosphate:glycerol-3-phosphate acyltransferase (C16:1)
   Glycerol 3-phosphate + Hexadecanoyl-phosphate (n-C16:1) → 1-hexadec-9-enoyl-sn-glycerol 3-phosphate + H+ + Phosphate  (cytosol)
   Genes: k141_46_117

30. 1-hexadec-7-enoyl-sn-glycerol 3-phosphate O-acyltransferase (n-C16:1), EC 2.3.1.51
   1-hexadec-9-enoyl-sn-glycerol 3-phosphate + Cis-hexadec-9-enoyl-[acyl-carrier protein] (n-C16:1) → Acyl carrier protein + 1,2-dihexadec-9-enoyl-sn-glycerol 3-phosphate  (cytosol)
   Genes: k141_42_177

31. CDP-diacylglycerol synthetase (n-C16:1), EC 2.7.7.41
   CTP + H+ + 1,2-dihexadec-9-enoyl-sn-glycerol 3-phosphate → CDP-1,2-dihexadec-9-enoylglycerol + Diphosphate  (cytosol)
   Genes: k141_46_6

32. Phosphatidylglycerol synthase (n-C16:1), EC 2.7.8.5
   CDP-1,2-dihexadec-9-enoylglycerol + Glycerol 3-phosphate → CMP + H+ + Phosphatidylglycerophosphate (dihexadec-9-enoyl, n-C16:1)  (cytosol)

33. Diacylglycerol kinase (n-C14:0)
   1,2-Diacyl-sn-glycerol (ditetradecanoyl, n-C14:0) + ATP → ADP + H+ + 1,2-ditetradecanoyl-sn-glycerol 3-phosphate  (cytosol)

34. CDP-diacylglycerol synthetase (n-C14:0), EC 2.7.7.41
   CTP + H+ + 1,2-ditetradecanoyl-sn-glycerol 3-phosphate → CDP-1,2-ditetradecanoylglycerol + Diphosphate  (cytosol)
   Genes: k141_46_6

35. Phosphatidylglycerol synthase (n-C14:0)
   CDP-1,2-ditetradecanoylglycerol + Glycerol 3-phosphate → CMP + H+ + Phosphatidylglycerophosphate (ditetradecanoyl, n-C14:0)  (cytosol)

36. Phosphatidylglycerol phosphate phosphatase (n-C14:0)
   H2O + Phosphatidylglycerophosphate (ditetradecanoyl, n-C14:0) → Phosphatidylglycerol (ditetradecanoyl, n-C14:0) + Phosphate  (cytosol)

37. Diacylglycerol kinase (n-C16:0), EC 2.7.1.107
   1,2-Diacyl-sn-glycerol (dihexadecanoyl, n-C16:0) + ATP → ADP + H+ + 1,2-dihexadecanoyl-sn-glycerol 3-phosphate  (cytosol)
   Genes: k141_46_132

38. CDP-diacylglycerol synthetase (n-C16:0), EC 2.7.7.41
   CTP + H+ + 1,2-dihexadecanoyl-sn-glycerol 3-phosphate → CDP-1,2-dihexadecanoylglycerol + Diphosphate  (cytosol)
   Genes: k141_46_6

39. Phosphatidylglycerol synthase (n-C16:0), EC 2.7.8.5
   CDP-1,2-dihexadecanoylglycerol + Glycerol 3-phosphate → CMP + H+ + Phosphatidylglycerophosphate (dihexadecanoyl, n-C16:0)  (cytosol)

40. Diacylglycerol kinase (n-C18:0)
   1,2-Diacyl-sn-glycerol (dioctadecanoyl, n-C18:0) + ATP → ADP + H+ + 1,2-dioctadecanoyl-sn-glycerol 3-phosphate  (cytosol)

41. CDP-diacylglycerol synthetase (n-C18:0), EC 2.7.7.41
   CTP + H+ + 1,2-dioctadecanoyl-sn-glycerol 3-phosphate → CDP-1,2-dioctadecanoylglycerol + Diphosphate  (cytosol)
   Genes: k141_46_6

42. Phosphatidylglycerol synthase (n-C18:0), EC 2.7.8.5
   CDP-1,2-dioctadecanoylglycerol + Glycerol 3-phosphate → CMP + H+ + Phosphatidylglycerophosphate (dioctadecanoyl, n-C18:0)  (cytosol)

43. Diacylglycerol kinase (n-C18:1)
   1,2-Diacyl-sn-glycerol (dioctadec-11-enoyl, n-C18:1) + ATP → ADP + H+ + 1,2-dioctadec-11-enoyl-sn-glycerol 3-phosphate  (cytosol)

44. CDP-diacylglycerol synthetase (n-C18:1), EC 2.7.7.41
   CTP + H+ + 1,2-dioctadec-11-enoyl-sn-glycerol 3-phosphate → CDP-1,2-dioctadec-11-enoylglycerol + Diphosphate  (cytosol)
   Genes: k141_46_6

45. Phosphatidylglycerol synthase (n-C18:1), EC 2.7.8.5
   CDP-1,2-dioctadec-11-enoylglycerol + Glycerol 3-phosphate → CMP + H+ + Phosphatidylglycerophosphate (dioctadec-11-enoyl, n-C18:1)  (cytosol)

46. Phosphatidylglycerol phosphate phosphatase (periplasm, n-C14:0), EC 3.1.3.27
   H2O + Phosphatidylglycerophosphate (didodecanoyl, n-C12:0) → Phosphatidylglycerol (didodecanoyl, n-C12:0) + Phosphate  (periplasm)

47. Cardiolipin synthase (periplasmic, n-C12:0)
   2 Phosphatidylglycerol (didodecanoyl, n-C12:0) ⇌ Cardiolipin (tetradodecanoyl, n-C12:0) + Glycerol  (periplasm)
   Genes: k141_44_396 or k141_64_166

48. Cardiolipin hydrolase (periplasm, n-C12:0)
   Cardiolipin (tetradodecanoyl, n-C12:0) + H2O → H+ + 1,2-didodecanoyl-sn-glycerol 3-phosphate + Phosphatidylglycerol (didodecanoyl, n-C12:0)  (periplasm)

49. Phospholipase A2 (phosphatidate, n-C12:0) (periplasm), EC 3.1.1.4
   H2O + 1,2-didodecanoyl-sn-glycerol 3-phosphate → 1-dodecanoyl-sn-glycerol 3-phosphate + Dodecanoate (n-C12:0) + H+  (periplasm)

50. Lysophospholipase L1 (2-acylglycerophosphotidate, n-C12:0) (periplasm), EC 3.1.1.5
   1-dodecanoyl-sn-glycerol 3-phosphate + H2O → Dodecanoate (n-C12:0) + Glycerol 3-phosphate + H+  (periplasm)

51. Phospholipase A1 (phosphatidylglycerol, n-C12:0) (periplasm)
   H2O + Phosphatidylglycerol (didodecanoyl, n-C12:0) → 2-Acyl-sn-glycero-3-phosphoglycerol (n-C12:0) + Dodecanoate (n-C12:0) + H+  (periplasm)

52. Cardiolipin synthase (periplasmic, n-C14:0)
   2 Phosphatidylglycerol (ditetradecanoyl, n-C14:0) ⇌ Cardiolipin (tetratetradecanoyl, n-C14:0) + Glycerol  (periplasm)
   Genes: k141_44_396 or k141_64_166

53. Cardiolipin hydrolase (periplasm, n-C14:0)
   Cardiolipin (tetratetradecanoyl, n-C14:0) + H2O → H+ + 1,2-ditetradecanoyl-sn-glycerol 3-phosphate + Phosphatidylglycerol (ditetradecanoyl, n-C14:0)  (periplasm)

54. Phosphatidate phosphatase (periplasmic, n-C14:0)
   H2O + 1,2-ditetradecanoyl-sn-glycerol 3-phosphate → 1,2-Diacyl-sn-glycerol (ditetradecanoyl, n-C14:0) + Phosphate  (periplasm)

55. Cardiolipin synthase (periplasmic, n-C14:1)
   2 Phosphatidylglycerol (ditetradec-7-enoyl, n-C14:1) ⇌ Cardiolipin (tetratetradec-7-enoyl, n-C14:1) + Glycerol  (periplasm)
   Genes: k141_44_396 or k141_64_166

56. Cardiolipin hydrolase (periplasm, n-C14:1)
   Cardiolipin (tetratetradec-7-enoyl, n-C14:1) + H2O → H+ + 1,2-ditetradec-7-enoyl-sn-glycerol 3-phosphate + Phosphatidylglycerol (ditetradec-7-enoyl, n-C14:1)  (periplasm)

57. Phospholipase A2 (phosphatidate, n-C14:1) (periplasm), EC 3.1.1.4
   H2O + 1,2-ditetradec-7-enoyl-sn-glycerol 3-phosphate → 1-tetradec-7-enoyl-sn-glycerol 3-phosphate + H+ + Tetradecenoate (n-C14:1)  (periplasm)

58. Lysophospholipase L1 (2-acylglycerophosphotidate, n-C14:1) (periplasm), EC 3.1.1.5
   1-tetradec-7-enoyl-sn-glycerol 3-phosphate + H2O → Glycerol 3-phosphate + H+ + Tetradecenoate (n-C14:1)  (periplasm)

59. Phospholipase A1 (phosphatidylglycerol, n-C14:1) (periplasm)
   H2O + Phosphatidylglycerol (ditetradec-7-enoyl, n-C14:1) → 2-Acyl-sn-glycero-3-phosphoglycerol (n-C14:1) + H+ + Tetradecenoate (n-C14:1)  (periplasm)

60. Cardiolipin synthase (periplasmic, n-C16:0)
   2 Phosphatidylglycerol (dihexadecanoyl, n-C16:0) ⇌ Cardiolipin (tetrahexadecanoyl, n-C16:0) + Glycerol  (periplasm)
   Genes: k141_44_396 or k141_64_166

61. Cardiolipin hydrolase (periplasm, n-C16:0)
   Cardiolipin (tetrahexadecanoyl, n-C16:0) + H2O → H+ + 1,2-dihexadecanoyl-sn-glycerol 3-phosphate + Phosphatidylglycerol (dihexadecanoyl, n-C16:0)  (periplasm)

62. Phosphatidate phosphatase (periplasmic, n-C16:0), EC 3.1.3.4
   H2O + 1,2-dihexadecanoyl-sn-glycerol 3-phosphate → 1,2-Diacyl-sn-glycerol (dihexadecanoyl, n-C16:0) + Phosphate  (periplasm)

63. Phospholipase A1 (phosphatidylglycerol, n-C16:0) (periplasm)
   H2O + Phosphatidylglycerol (dihexadecanoyl, n-C16:0) → 2-Acyl-sn-glycero-3-phosphoglycerol (n-C16:0) + H+ + Hexadecanoate (n-C16:0)  (periplasm)

64. Cardiolipin synthase (periplasmic, n-C16:1)
   2 Phosphatidylglycerol (dihexadec-9-enoyl, n-C16:1) ⇌ Cardiolipin (tetrahexadec-9-enoyl, n-C16:1) + Glycerol  (periplasm)
   Genes: k141_44_396 or k141_64_166

65. Cardiolipin hydrolase (periplasm, n-C16:1)
   Cardiolipin (tetrahexadec-9-enoyl, n-C16:1) + H2O → H+ + 1,2-dihexadec-9-enoyl-sn-glycerol 3-phosphate + Phosphatidylglycerol (dihexadec-9-enoyl, n-C16:1)  (periplasm)

66. Phospholipase A2 (phosphatidate, n-C16:1) (periplasm)
   H2O + 1,2-dihexadec-9-enoyl-sn-glycerol 3-phosphate → 1-hexadec-9-enoyl-sn-glycerol 3-phosphate + H+ + Hexadecenoate (n-C16:1)  (periplasm)

67. Lysophospholipase L1 (2-acylglycerophosphotidate, n-C16:1) (periplasm)
   1-hexadec-9-enoyl-sn-glycerol 3-phosphate + H2O → Glycerol 3-phosphate + H+ + Hexadecenoate (n-C16:1)  (periplasm)

68. Phospholipase A1 (phosphatidylglycerol, n-C16:1) (periplasm)
   H2O + Phosphatidylglycerol (dihexadec-9-enoyl, n-C16:1) → 2-Acyl-sn-glycero-3-phosphoglycerol (n-C16:1) + H+ + Hexadecenoate (n-C16:1)  (periplasm)

69. Cardiolipin synthase (periplasmic, n-C18:0)
   2 Phosphatidylglycerol (dioctadecanoyl, n-C18:0) ⇌ Cardiolipin (tetraoctadecanoyl, n-C18:0) + Glycerol  (periplasm)
   Genes: k141_44_396 or k141_64_166

70. Cardiolipin hydrolase (periplasm, n-C18:0)
   Cardiolipin (tetraoctadecanoyl, n-C18:0) + H2O → H+ + 1,2-dioctadecanoyl-sn-glycerol 3-phosphate + Phosphatidylglycerol (dioctadecanoyl, n-C18:0)  (periplasm)

71. Phosphatidate phosphatase (periplasmic, n-C18:0)
   H2O + 1,2-dioctadecanoyl-sn-glycerol 3-phosphate → 1,2-Diacyl-sn-glycerol (dioctadecanoyl, n-C18:0) + Phosphate  (periplasm)

72. Phospholipase A1 (phosphatidylglycerol, n-C18:0) (periplasm)
   H2O + Phosphatidylglycerol (dioctadecanoyl, n-C18:0) → 2-Acyl-sn-glycero-3-phosphoglycerol (n-C18:0) + H+ + Octadecanoate (n-C18:0)  (periplasm)

73. Cardiolipin synthase (periplasmic, n-C18:1)
   2 Phosphatidylglycerol (dioctadec-11-enoyl, n-C18:1) ⇌ Cardiolipin (tetraoctadec-11-enoyl, n-C18:1) + Glycerol  (periplasm)
   Genes: k141_44_396 or k141_64_166

74. Cardiolipin hydrolase (periplasm, n-C18:1)
   Cardiolipin (tetraoctadec-11-enoyl, n-C18:1) + H2O → H+ + 1,2-dioctadec-11-enoyl-sn-glycerol 3-phosphate + Phosphatidylglycerol (dioctadec-11-enoyl, n-C18:1)  (periplasm)

75. Phosphatidate phosphatase (periplasmic, n-C18:1)
   H2O + 1,2-dioctadec-11-enoyl-sn-glycerol 3-phosphate → 1,2-Diacyl-sn-glycerol (dioctadec-11-enoyl, n-C18:1) + Phosphate  (periplasm)

76. Phospholipase A1 (phosphatidylglycerol, n-C18:1) (periplasm)
   H2O + Phosphatidylglycerol (dioctadec-11-enoyl, n-C18:1) → 2-Acyl-sn-glycero-3-phosphoglycerol (n-C18:1) + H+ + Octadecenoate (n-C18:1)  (periplasm)

77. Phosphatidylglycerol phosphate phosphatase (periplasm, n-C14:0)
   H2O + Phosphatidylglycerophosphate (ditetradecanoyl, n-C14:0) → Phosphatidylglycerol (ditetradecanoyl, n-C14:0) + Phosphate  (periplasm)

78. Phosphatidylglycerol phosphate phosphatase (periplasm, n-C14:1)
   H2O + Phosphatidylglycerophosphate (ditetradec-7-enoyl, n-C14:1) → Phosphatidylglycerol (ditetradec-7-enoyl, n-C14:1) + Phosphate  (periplasm)

79. Phosphatidylglycerol phosphate phosphatase (periplasm, n-C16:0), EC 3.1.3.27
   H2O + Phosphatidylglycerophosphate (dihexadecanoyl, n-C16:0) → Phosphatidylglycerol (dihexadecanoyl, n-C16:0) + Phosphate  (periplasm)

80. Phosphatidylglycerol phosphate phosphatase (periplasm, n-C16:1), EC 3.1.3.27
   H2O + Phosphatidylglycerophosphate (dihexadec-9-enoyl, n-C16:1) → Phosphatidylglycerol (dihexadec-9-enoyl, n-C16:1) + Phosphate  (periplasm)

81. Phosphatidylglycerol phosphate phosphatase (periplasm, n-C18:0), EC 3.1.3.27
   H2O + Phosphatidylglycerophosphate (dioctadecanoyl, n-C18:0) → Phosphatidylglycerol (dioctadecanoyl, n-C18:0) + Phosphate  (periplasm)

82. Phosphatidylglycerol phosphate phosphatase (periplasm, n-C18:1), EC 3.1.3.27
   H2O + Phosphatidylglycerophosphate (dioctadec-11-enoyl, n-C18:1) → Phosphatidylglycerol (dioctadec-11-enoyl, n-C18:1) + Phosphate  (periplasm)

83. Phospholipase A1 (phosphatidylethanolamine, n-C12:0) (periplasm)
   H2O + Phosphatidylethanolamine (didodecanoyl, n-C12:0) → 2-Acyl-sn-glycero-3-phosphoethanolamine (n-C12:0) + Dodecanoate (n-C12:0) + H+  (periplasm)

84. Phospholipase A1 (phosphatidylethanolamine, n-C14:0) (periplasm)
   H2O + Phosphatidylethanolamine (ditetradecanoyl, n-C14:0) → 2-Acyl-sn-glycero-3-phosphoethanolamine (n-C14:0) + H+ + Tetradecanoate (n-C14:0)  (periplasm)

85. Phospholipase A1 (phosphatidylethanolamine, n-C14:1) (periplasm)
   H2O + Phosphatidylethanolamine (ditetradec-7-enoyl, n-C14:1) → 2-Acyl-sn-glycero-3-phosphoethanolamine (n-C14:1) + H+ + Tetradecenoate (n-C14:1)  (periplasm)

86. Phospholipase A1 (phosphatidylethanolamine, n-C16:0) (periplasm), EC 3.1.1.32
   H2O + Phosphatidylethanolamine (dihexadecanoyl, n-C16:0) → 2-Acyl-sn-glycero-3-phosphoethanolamine (n-C16:0) + H+ + Hexadecanoate (n-C16:0)  (periplasm)

87. Phospholipase A1 (phosphatidylethanolamine, n-C16:1) (periplasm)
   H2O + Phosphatidylethanolamine (dihexadec-9enoyl, n-C16:1) → 2-Acyl-sn-glycero-3-phosphoethanolamine (n-C16:1) + H+ + Hexadecenoate (n-C16:1)  (periplasm)

88. Phospholipase A1 (phosphatidylethanolamine, n-C18:0) (periplasm), EC 3.1.1.32
   H2O + Phosphatidylethanolamine (dioctadecanoyl, n-C18:0) → 2-Acyl-sn-glycero-3-phosphoethanolamine (n-C18:0) + H+ + Octadecanoate (n-C18:0)  (periplasm)

89. Phospholipase A1 (phosphatidylethanolamine, n-C18:1) (periplasm)
   H2O + Phosphatidylethanolamine (dioctadec-11-enoyl, n-C18:1) → 2-Acyl-sn-glycero-3-phosphoethanolamine (n-C18:1) + H+ + Octadecenoate (n-C18:1)  (periplasm)

90. Glycerol-3-phosphate acyltransferase (C12:0), EC 2.3.1.15
   Dodecanoyl-ACP (n-C12:0ACP) + Glycerol 3-phosphate → 1-dodecanoyl-sn-glycerol 3-phosphate + Acyl carrier protein  (cytosol)
   Genes: k141_11_9 or k141_44_497

91. Glycerol-3-phosphate acyltransferase (C14:1), EC 2.3.1.15
   Glycerol 3-phosphate + Cis-tetradec-7-enoyl-[acyl-carrier protein] (n-C14:1) → 1-tetradec-7-enoyl-sn-glycerol 3-phosphate + Acyl carrier protein  (cytosol)
   Genes: k141_11_9

92. Glycerol-3-phosphate acyltransferase (C16:1), EC 2.3.1.15
   Glycerol 3-phosphate + Cis-hexadec-9-enoyl-[acyl-carrier protein] (n-C16:1) → 1-hexadec-9-enoyl-sn-glycerol 3-phosphate + Acyl carrier protein  (cytosol)
   Genes: k141_11_9 or k141_44_497 or k141_46_117

93. Glycerol 3 phosphate dehydrogenase  NAD, EC 1.1.1.8, 1.1.1.94
   Dihydroxyacetone phosphate + H+ + NADH ⇌ Glycerol 3-phosphate + NAD+  (cytosol)
   Genes: k141_8_3

94. Glycerol 3 phosphate dehydrogenase  menaquinone 7
   Glycerol 3-phosphate + Menaquinone 7 → Dihydroxyacetone phosphate + Menaquinol 7  (cytosol)
   Genes: k141_46_75

Genes: k141_64_20, k141_48_32, k141_44_497, k141_11_9, k141_42_177, k141_46_117, k141_44_396, k141_64_166, k141_46_132, k141_46_6, k141_8_3, k141_46_75

Subsystem: Glycerophospholipid metabolism